De Novo Triacylglycerol Biosynthesis TG(i-22:0/a-13:0/i-15:0) (SMP0041977, PW042881)

Organism: Homo sapiens
Category: Metabolic

Summary:
A triglyceride (TG, triacylglycerol, TAG, or triacylglyceride) is an ester derived from glycerol and three fatty acids. Triglycerides are the main constituents of body fat in humans and other animals, as well as vegetable fat. They are also present in the blood to enable the bidirectional transference of adipose fat and blood glucose from the liver, and are a major component of human skin oils. (Wikipedia) De novo biosynthesis of triglycerides is also known as the phosphatidic acid pathway, and it is mainly associated with the liver and adipose tissue. All membrane-localized enzymes are coloured dark green in the image. First, dihydroxyacetone phosphate (or glycerone phosphate) from glycolysis is used by the cytosolic enzyme glycerol-3-phosphate dehydrogenase [NAD(+)] to synthesize sn-glycerol 3-phosphate. Second, the mitochondrial outer membrane enzyme glycerol-3-phosphate acyltransferase esterifies an acyl-group to the sn-1 position of sn-glycerol 3-phosphate to form 1-acyl-sn-glycerol 3-phosphate (lysophosphatidic acid or LPA). The next three steps are localized to the endoplasmic reticulum membrane. The enzyme 1-acyl-sn-glycerol-3-phosphate acyltransferase converts LPA into phosphatidic acid (1,2-diacyl-sn-glycerol 3-phosphate) by esterifying an acyl-group to the sn-2 position of the glycerol backbone. Next, magnesium-dependent phosphatidate phosphatase catalyzes the conversion of phosphatidic acid into diacylglycerol. Last, the enzyme diacylglycerol O-acyltransferase synthesizes triacylglycerol from diacylglycerol and a fatty acyl-CoA.

Reactions and transport:
1. NADH + Dihydroxyacetone phosphate + Hydrogen Ion => NAD + Glycerol 3-phosphate; catalysed by Glycerol-3-phosphate dehydrogenase [NAD(+)], cytoplasmic (GPD1)
2. Isodocosanoyl-CoA + Glycerol 3-phosphate => Coenzyme A + LPA(i-22:0/0:0); catalysed by Glycerol-3-phosphate acyltransferase 1, mitochondrial (GPAM)
3. Anteisotridecanoyl-CoA + LPA(i-22:0/0:0) => Coenzyme A + PA(i-22:0/a-13:0); catalysed by 1-acyl-sn-glycerol-3-phosphate acyltransferase alpha (AGPAT1)
4. PA(i-22:0/a-13:0) + Water => DG(i-22:0/a-13:0/0:0) + Phosphate; catalysed by Phosphatidate phosphatase LPIN1 (LPIN1)
5. Isopentadecanoyl-CoA + DG(i-22:0/a-13:0/0:0) => Coenzyme A + TG(i-22:0/a-13:0/i-15:0); catalysed by Diacylglycerol O-acyltransferase 1 (DGAT1)

Linked pathways:
Glycolysis via Dihydroxyacetone phosphate

Proteins:
Glycerol-3-phosphate acyltransferase 1, mitochondrial (GPAM, Q9HCL2); Glycerol-3-phosphate dehydrogenase [NAD(+)], cytoplasmic (GPD1, P21695); 1-acyl-sn-glycerol-3-phosphate acyltransferase alpha (AGPAT1, Q99943); Diacylglycerol O-acyltransferase 1 (DGAT1, O75907); Phosphatidate phosphatase LPIN1 (LPIN1, Q14693)

Metabolites:
Anteisotridecanoyl-CoA; Coenzyme A; DG(i-22:0/a-13:0/0:0); Dihydroxyacetone phosphate; Glycerol 3-phosphate; Hydrogen Ion; Isodocosanoyl-CoA; Isopentadecanoyl-CoA; LPA(i-22:0/0:0); NAD; NADH; PA(i-22:0/a-13:0); Phosphate; TG(i-22:0/a-13:0/i-15:0); Water

References:
PMID 18238778, PMID 21873652, PMID 16214399, PMID 8944226, PMID 24549054, PMID 7772607, PMID 14702039, PMID 17974005